Pathway: Biosynthesis of nucleotide sugars - Halomonas chromatireducens
KEGG pathway hco01250
Organism: Halomonas chromatireducens (Prokaryotes > Bacteria > other Gammaproteobacteria > Halomonas)
Genes are placed on KEGG's reference pathway by orthology. The organism may not use every step.
Class: Pathway map

[UDP-MurNAc biosynthesis, Fru-6P => UDP-MurNAc (module M00995, complete in this genome)]
(1) D-Fructose 6-phosphate => D-Glucosamine 6-phosphate. L-Glutamine + D-Fructose 6-phosphate <=> L-Glutamate + D-Glucosamine 6-phosphate (R00768, EC 2.6.1.16). Catalysed by glutamine---fructose-6-phosphate transaminase (isomerizing): glmS (LOKO_02297).
(2) D-Glucosamine 6-phosphate => alpha-D-Glucosamine 1-phosphate. alpha-D-Glucosamine 1-phosphate <=> D-Glucosamine 6-phosphate (R02060, EC 5.4.2.10). Catalysed by phosphoglucosamine mutase: glmM (LOKO_03425).
(3) alpha-D-Glucosamine 1-phosphate => N-Acetyl-alpha-D-glucosamine 1-phosphate. Acetyl-CoA + alpha-D-Glucosamine 1-phosphate <=> CoA + N-Acetyl-alpha-D-glucosamine 1-phosphate (R05332, EC 2.3.1.157). Catalysed by bifunctional UDP-N-acetylglucosamine pyrophosphorylase / glucosamine-1-phosphate N-acetyltransferase: glmU (LOKO_02298).
(4) N-Acetyl-alpha-D-glucosamine 1-phosphate => UDP-N-acetyl-alpha-D-glucosamine. UTP + N-Acetyl-alpha-D-glucosamine 1-phosphate <=> Diphosphate + UDP-N-acetyl-alpha-D-glucosamine (R00416, EC 2.7.7.23). Catalysed by bifunctional UDP-N-acetylglucosamine pyrophosphorylase / glucosamine-1-phosphate N-acetyltransferase: glmU.
(5) UDP-N-acetyl-alpha-D-glucosamine => UDP-N-acetyl-3-(1-carboxyvinyl)-D-glucosamine. Phosphoenolpyruvate + UDP-N-acetyl-alpha-D-glucosamine <=> UDP-N-acetyl-3-(1-carboxyvinyl)-D-glucosamine + Orthophosphate (R00660, EC 2.5.1.7). Catalysed by UDP-N-acetylglucosamine 1-carboxyvinyltransferase: murA (LOKO_01180).
(6) UDP-N-acetyl-3-(1-carboxyvinyl)-D-glucosamine => UDP-N-acetylmuramate. UDP-N-acetylmuramate + NAD+ <=> UDP-N-acetyl-3-(1-carboxyvinyl)-D-glucosamine + NADH + H+ (R03191, EC 1.3.1.98). Catalysed by UDP-N-acetylmuramate dehydrogenase: murB (LOKO_01187). Alternatively: UDP-N-acetylmuramate + NADP+ <=> UDP-N-acetyl-3-(1-carboxyvinyl)-D-glucosamine + NADPH + H+ (R03192, EC 1.3.1.98). Catalysed by UDP-N-acetylmuramate dehydrogenase: murB.

[ADP-LDmanHep biosynthesis, sedoheptulose-7P => ADP-LDmanHep (module M00064, complete in this genome)]
(1) Sedoheptulose 7-phosphate <=> D-glycero-beta-D-manno-Heptose 7-phosphate (R05645, EC 5.3.1.28). Catalysed by D-sedoheptulose 7-phosphate isomerase: gmhA (LOKO_00499).
(2) D-glycero-beta-D-manno-Heptose 7-phosphate => D-glycero-beta-D-manno-Heptose 1,7-bisphosphate. ATP + D-glycero-beta-D-manno-Heptose 7-phosphate <=> ADP + D-glycero-beta-D-manno-Heptose 1,7-bisphosphate (R05646, EC 2.7.1.167). Catalysed by D-beta-D-heptose 7-phosphate kinase / D-beta-D-heptose 1-phosphate adenosyltransferase: hldE_2 (LOKO_01071).
(3) D-glycero-beta-D-manno-Heptose 1,7-bisphosphate => D-glycero-beta-D-manno-Heptose 1-phosphate. D-glycero-beta-D-manno-Heptose 1,7-bisphosphate + H2O <=> D-glycero-beta-D-manno-Heptose 1-phosphate + Orthophosphate (R05647, EC 3.1.3.82). Catalysed by D-glycero-D-manno-heptose 1,7-bisphosphate phosphatase: LOKO_01082.
(4) D-glycero-beta-D-manno-Heptose 1-phosphate => ADP-D-glycero-beta-D-manno-heptose. ATP + D-glycero-beta-D-manno-Heptose 1-phosphate <=> Diphosphate + ADP-D-glycero-beta-D-manno-heptose (R05644, EC 2.7.7.70). Catalysed by D-beta-D-heptose 7-phosphate kinase / D-beta-D-heptose 1-phosphate adenosyltransferase: hldE_2.
(5) ADP-D-glycero-beta-D-manno-heptose <=> ADP-L-glycero-beta-D-manno-heptose (R05176, EC 5.1.3.20). Catalysed by ADP-L-glycero-D-manno-heptose 6-epimerase: hldD (LOKO_01079).

[CMP-KDO biosynthesis, ribulose-5P => CMP-KDO (module M00063, complete in this genome)]
(1) D-Ribulose 5-phosphate => D-Arabinose 5-phosphate. D-Arabinose 5-phosphate <=> D-Ribulose 5-phosphate (R01530, EC 5.3.1.13). Catalysed by arabinose-5-phosphate isomerase: kdsD (LOKO_01156).
(2) D-Arabinose 5-phosphate => 3-Deoxy-D-manno-octulosonate 8-phosphate. 3-Deoxy-D-manno-octulosonate 8-phosphate + Orthophosphate <=> Phosphoenolpyruvate + D-Arabinose 5-phosphate + H2O (R03254, EC 2.5.1.55). Catalysed by 2-dehydro-3-deoxyphosphooctonate aldolase (KDO 8-P synthase): kdsA (LOKO_02923).
(3) 3-Deoxy-D-manno-octulosonate 8-phosphate => 3-Deoxy-D-manno-octulosonate. 3-Deoxy-D-manno-octulosonate 8-phosphate + H2O <=> 3-Deoxy-D-manno-octulosonate + Orthophosphate (R03350, EC 3.1.3.45). Catalysed by 3-deoxy-D-manno-octulosonate 8-phosphate phosphatase (KDO 8-P phosphatase): kdsC (LOKO_01155).
(4) 3-Deoxy-D-manno-octulosonate => CMP-3-deoxy-D-manno-octulosonate. CTP + 3-Deoxy-D-manno-octulosonate <=> Diphosphate + CMP-3-deoxy-D-manno-octulosonate (R03351, EC 2.7.7.38). Catalysed by 3-deoxy-manno-octulosonate cytidylyltransferase (CMP-KDO synthetase): kdsB (LOKO_01185).

[UDP-MurNAc biosynthesis, anhMurNAc => UDP-MurNAc (module M00996, complete in this genome)]
(1) 1,6-Anhydro-N-acetyl-beta-muramate => N-Acetylmuramic acid 6-phosphate. ATP + 1,6-Anhydro-N-acetyl-beta-muramate + H2O <=> ADP + N-Acetylmuramic acid 6-phosphate (R12755, EC 2.7.1.170). Catalysed by anhydro-N-acetylmuramic acid kinase: anmK (LOKO_03391).
(2) N-Acetylmuramic acid 6-phosphate => N-Acetylmuramate. N-Acetylmuramic acid 6-phosphate + H2O <=> N-Acetylmuramate + Orthophosphate (R11785, EC 3.1.3.105). Catalysed by N-acetyl-D-muramate 6-phosphate phosphatase: gph_3 (LOKO_01862).
(3) N-Acetylmuramate => N-Acetylmuramic acid alpha-1-phosphate. N-Acetylmuramate + ATP <=> N-Acetylmuramic acid alpha-1-phosphate + ADP (R11024, EC 2.7.1.221). Catalysed by N-acetylmuramate 1-kinase: LOKO_02194.
(4) N-Acetylmuramic acid alpha-1-phosphate => UDP-N-acetylmuramate. N-Acetylmuramic acid alpha-1-phosphate + UTP <=> UDP-N-acetylmuramate + Diphosphate (R11025, EC 2.7.7.99). Catalysed by N-acetyl-alpha-D-muramate 1-phosphate uridylyltransferase: hddC (LOKO_02195).

[UDP-Glc biosynthesis, Glc => UDP-Glc (module M00549, complete in this genome)]
(1) alpha-D-Glucose => alpha-D-Glucose 6-phosphate. ATP + alpha-D-Glucose <=> ADP + alpha-D-Glucose 6-phosphate (R01786, EC 2.7.1.2). Catalysed by glucokinase: glk (LOKO_03480).
(2) alpha-D-Glucose 6-phosphate => D-Glucose 1-phosphate. D-Glucose 1-phosphate <=> alpha-D-Glucose 6-phosphate (R00959, EC 5.4.2.2). Catalysed by phosphomannomutase / phosphoglucomutase: algC (LOKO_03009).
(3) D-Glucose 1-phosphate => UDP-glucose. UTP + D-Glucose 1-phosphate <=> Diphosphate + UDP-glucose (R00289, EC 2.7.7.9). Catalysed by UTP--glucose-1-phosphate uridylyltransferase: galU (LOKO_01864).

[UDP-GlcA/GalA biosynthesis, UDP-Glc => UDP-GlcA => UDP-GalA (module M00999, complete in this genome)]
(1) UDP-glucose => UDP-glucuronate. UDP-glucose + H2O + 2 NAD+ <=> UDP-glucuronate + 2 NADH + 2 H+ (R00286, EC 1.1.1.22). Catalysed by UDPglucose 6-dehydrogenase: ywqF_1 (LOKO_01397), ywqF_2 (LOKO_01865).
(2) UDP-glucuronate <=> UDP-D-galacturonate (R01385, EC 5.1.3.6). Catalysed by UDP-glucuronate 4-epimerase: galE (LOKO_00952), LOKO_01392.

[GDP-DDmanHep biosynthesis, sedoheptulose-7P => GDP-DDmanHep (module M01028, partly present)]
(1) Sedoheptulose 7-phosphate <=> D-glycero-alpha-D-manno-Heptose 7-phosphate (R09769, EC 5.3.1.28). Catalysed by D-sedoheptulose 7-phosphate isomerase: gmhA.
(2) D-glycero-alpha-D-manno-Heptose 7-phosphate => D-glycero-alpha-D-manno-Heptose 1,7-bisphosphate. Reaction R09770. No gene is listed for this step.
(3) D-glycero-alpha-D-manno-Heptose 1,7-bisphosphate => D-glycero-alpha-D-manno-Heptose 1-phosphate. D-glycero-alpha-D-manno-Heptose 1,7-bisphosphate + H2O <=> D-glycero-alpha-D-manno-Heptose 1-phosphate + Orthophosphate (R09771, EC 3.1.3.83). Catalysed by D-glycero-D-manno-heptose 1,7-bisphosphate phosphatase: LOKO_01082.
(4) D-glycero-alpha-D-manno-Heptose 1-phosphate => GDP-D-glycero-alpha-D-manno-heptose. Reaction R09772. No gene is listed for this step.

[Further reactions]
UDP-N-acetyl-alpha-D-glucosamine => UDP-2-acetamido-4-dehydro-2,6-dideoxyglucose. UDP-N-acetyl-alpha-D-glucosamine <=> UDP-2-acetamido-4-dehydro-2,6-dideoxyglucose + H2O (R10266, EC 4.2.1.135). Catalysed by UDP-N-acetylglucosamine 4,6-dehydratase: pglF (LOKO_00948).
CDP-4-dehydro-6-deoxy-D-glucose => CDP-4-dehydro-3,6-dideoxy-D-glucose. CDP-4-dehydro-3,6-dideoxy-D-glucose + NAD+ + H2O <=> CDP-4-dehydro-6-deoxy-D-glucose + NADH + H+ (R03391, EC 1.17.1.1). Catalysed by CDP-4-dehydro-6-deoxyglucose reductase, E3: ascD (LOKO_02883), fre (LOKO_02960).
CDP-4-dehydro-6-deoxy-D-glucose => CDP-4-dehydro-3,6-dideoxy-D-glucose. CDP-4-dehydro-3,6-dideoxy-D-glucose + NADP+ + H2O <=> CDP-4-dehydro-6-deoxy-D-glucose + NADPH + H+ (R03392, EC 1.17.1.1). Catalysed by CDP-4-dehydro-6-deoxyglucose reductase, E3: ascD, fre.
UDP-N-acetyl-2-amino-2-deoxy-D-glucuronate => UDP-2-acetamido-2-deoxy-alpha-D-ribo-hex-3-uluronate. UDP-N-acetyl-2-amino-2-deoxy-D-glucuronate + NAD+ <=> UDP-2-acetamido-2-deoxy-alpha-D-ribo-hex-3-uluronate + NADH + H+ (R10140, EC 1.1.1.335). Catalysed by UDP-N-acetyl-2-amino-2-deoxyglucuronate dehydrogenase: wbpB (LOKO_02148).
UDP-2-acetamido-2-deoxy-alpha-D-ribo-hex-3-uluronate => UDP-2-acetamido-3-amino-2,3-dideoxy-alpha-D-glucuronate. UDP-2-acetamido-2-deoxy-alpha-D-ribo-hex-3-uluronate + L-Glutamate <=> UDP-2-acetamido-3-amino-2,3-dideoxy-alpha-D-glucuronate + 2-Oxoglutarate (R10141, EC 2.6.1.98). Catalysed by UDP-2-acetamido-2-deoxy-ribo-hexuluronate aminotransferase: wbpE (LOKO_02147).
D-Mannose 6-phosphate <=> D-Mannose 1-phosphate (R01818, EC 5.4.2.8). Catalysed by phosphomannomutase / phosphoglucomutase: algC.
dTDP-4-dehydro-beta-L-rhamnose => dTDP-L-rhamnose. dTDP-L-rhamnose + NADP+ <=> dTDP-4-dehydro-beta-L-rhamnose + NADPH + H+ (R02777, EC 1.1.1.133). Catalysed by dTDP-4-dehydrorhamnose reductase: LOKO_00146.
UDP-N-acetyl-alpha-D-glucosamine <=> UDP-N-acetyl-D-mannosamine (R00420, EC 5.1.3.14). Catalysed by UDP-N-acetylglucosamine 2-epimerase (non-hydrolysing): wecB (LOKO_01398).
alpha-D-Glucose 6-phosphate <=> D-Fructose 6-phosphate (R13199, EC 5.3.1.9). Catalysed by glucose-6-phosphate isomerase: pgi_1 (LOKO_00784), pgi_2 (LOKO_03485).
N-Acetyl-D-glucosamine => N-Acetyl-alpha-D-glucosamine 1-phosphate. N-Acetyl-D-glucosamine + ATP <=> N-Acetyl-alpha-D-glucosamine 1-phosphate + ADP (R08968, EC 2.7.1.162, 2.7.1.-). Catalysed by N-acetylmuramate 1-kinase: LOKO_02194.
D-Fructose => D-Fructose 6-phosphate. ATP + D-Fructose <=> ADP + D-Fructose 6-phosphate (R00760, EC 2.7.1.4). Catalysed by fructokinase: iolC (LOKO_03482).

[Modules complete in this genome]
CMP-KDO biosynthesis, ribulose-5P => CMP-KDO (M00063)
ADP-LDmanHep biosynthesis, sedoheptulose-7P => ADP-LDmanHep (M00064)
UDP-Glc biosynthesis, Glc => UDP-Glc (M00549)
UDP-GlcNAc biosynthesis, prokaryotes, Fru-6P => UDP-GlcNAc (M00909)
UDP-MurNAc biosynthesis, Fru-6P => UDP-MurNAc (M00995)
UDP-GlcA/GalA biosynthesis, UDP-Glc => UDP-GlcA => UDP-GalA (M00999)
UDP-MurNAc biosynthesis, anhMurNAc => UDP-MurNAc (M00996)
